One subsystem of FNEB7-bin-3 (celawson87/reverseEcology), a genome-scale metabolic model of an organism or community that the file does not name: 3 reactions and 1 gene.
The model file names no subsystems; reactions are grouped by the subsystem or pathway that their identifiers have in BiGG, VMH, KEGG or MetaCyc, so a group may be only a fragment of its pathway.

reaction | equation | compartment | EC | gene rule | PMID
rxn07680 | NAD + 3-Hydroxy-OPC8-CoA <=> NADH + H+ + 3-Oxo-OPC8-CoA | cytosol | 1.1.1.211, 1.1.1.35 | FNEB7-bin-3_CDS_6409 | -
rxn07688 | NAD + 3-Hydroxy-OPC4-CoA <=> NADH + H+ + 3-Oxo-OPC4-CoA | cytosol | 1.1.1.211, 1.1.1.35 | FNEB7-bin-3_CDS_6409 | -
rxn07684 | NAD + 3-Hydroxy-OPC6-CoA <=> NADH + H+ + 3-Oxo-OPC6-CoA | cytosol | 1.1.1.211, 1.1.1.35 | FNEB7-bin-3_CDS_6409 | -

Subsystem: alpha-Linolenic acid metabolism